Galactose metabolism in Rothia dentocariosa ATCC 17931
Subsystem of 762948.4 (emmamglass/Bacterial_Pathogens_GENRE_Database), a genome-scale metabolic model of Rothia dentocariosa ATCC 17931. It holds 9 reactions and 14 genes.
The model file names no subsystems; reactions are grouped by the subsystem or pathway that their identifiers have in BiGG, VMH, KEGG or MetaCyc, so a group may be only a fragment of its pathway.
Identifiers like ccro:CMC5_056710 are KEGG genes, often of other species, which seem to stand in for this genome's matching genes.

1. 4-epimerase, EC 5.1.3.2
   UDP-glucose <=> UDP-galactose  (cytosol)
   Genes: ccro:CMC5_056710 or cai:Caci_0994 or rdn:HMPREF0733_10134 or erf:FIU90_05980 or rdn:HMPREF0733_11714

2. UDP-D-galactopyranose furanomutase, EC 5.4.99.9
   UDP-galactose <=> UDP-D-galacto-1,4-furanose  (cytosol)
   Genes: rdn:HMPREF0733_10049

3. Galactose Oxidase, EC 1.1.3.9
   Galactose + H2O + O2 => D-Galactonate + H2O2 + H+  (cytosol)
   Genes: mbd:MEBOL_006748

4. ATP:D-tagatose-6-phosphate 1-phosphotransferase, EC 2.7.1.11, 2.7.1.144, 2.7.1.56
   D-Tagatose 6-phosphate + ATP <=> D-Tagatose 1,6-biphosphate + ADP + H+  (cytosol)
   Genes: rdn:HMPREF0733_10351

5. Sucrose Alpha-Glucohydrolase, EC 3.2.1.10, 3.2.1.20, 3.2.1.26
   H2O + Sucrose <=> D-Fructose + ALPHA-D-GLUCOSE  (cytosol)
   Genes: rdn:HMPREF0733_10219 or rdn:HMPREF0733_10340 or dco:SAMEA4475696_1400 or rdn:HMPREF0733_10220

6. Stachyose Fructohydrolase, EC 3.2.1.26
   Stachyose + H2O <=> Manninotriose + D-Fructose  (cytosol)
   Genes: rdn:HMPREF0733_10340

7. Raffinose Fructohydrolase, EC 3.2.1.26
   Melitose + H2O <=> Melibiose + D-Fructose  (cytosol)
   Genes: rdn:HMPREF0733_10340

8. Galactan Galactohydrolase, EC 3.2.1.145, 3.2.1.23
   H2O => beta D-Galactose  (cytosol)
   Genes: bsca:BBSC_0689

9. ATP:D-galactose 1-phosphotransferase, EC 2.7.1.6
   ATP + Galactose <=> D-Galactose 1-phosphate + ADP + H+  (cytosol)
   Genes: rdn:HMPREF0733_10882